Flavonoid, isoflavonoid, and polyphenol metabolism in Lactobacillus helveticus R0052
Subsystem of AGORA2 Lactobacillus helveticus R0052, a genome-scale metabolic model of Lactobacillus helveticus R0052, version 2.01. It holds 17 reactions and 18 genes.
Reactions are grouped by the subsystem they have in other AGORA2 strains.

1. S-Adenosyl-L-methionine:zymosterol C-methyltransferase (AMZMT)
   S-Adenosyl-L-methionine + zymosterol <=> S-Adenosyl-L-homocysteine + Fecosterol + H+  (cytoplasm)
   Genes: AADV52_RS04125 [WP_014918964.1] or R0052_RS06420

2. S-Adenosyl-L-methionine: Cycloartenol Methyltransferase (CARTNLMT)
   S-Adenosyl-L-methionine + Cycloartenol <=> 24-Methylenecycloartanol + S-Adenosyl-L-homocysteine + H+  (cytoplasm)
   Genes: R0052_RS06420 or AADV52_RS04125 [WP_014918964.1]

3. S-Adenosyl-L-methionine:5,7,4-trihydroxyflavone 4-O-methyltransferase (SMTHFMT)
   S-Adenosyl-L-methionine + Apigenin <=> Acacetin + S-Adenosyl-L-homocysteine + H+  (cytoplasm)
   Genes: R0052_RS04315 or AADV52_RS01965 [WP_014918621.1]

4. hydroxycinnamoyl-CoA:anthocyanidin 3,5-diglucoside 5-O-glucoside-6-O-hydroxycinnamoyltransferase (HCCOAHCLT)
   Caffeoyl-CoA + Pelargonidin 3,5-di-beta-D-glucoside <=> CoA + H+ + Pelargonidin 3-glucoside 5-caffeoylglucoside  (cytoplasm)
   Genes: R0052_RS01125

5. hydroxycinnamoyl-CoA:anthocyanidin 3,5-diglucoside 5-O-glucoside-6-O-hydroxycinnamoyltransferase (HCCOAHCMLT)
   Caffeoyl-CoA + Delphinidin 3,5-diglucoside <=> CoA + Delphinidin 3-glucoside 5-caffoyl-glucoside + H+  (cytoplasm)
   Genes: R0052_RS01125

6. hydroxycinnamoyl-CoA:anthocyanidin 3,5-diglucoside 5-O-glucoside-6-O-hydroxycinnamoyltransferase (HCCOAHCT)
   4-coumaroyl-CoA(4-) + Pelargonidin 3,5-di-beta-D-glucoside <=> Pelargonidin 3-O-beta-D-glucoside 5-O-(6-coumaroyl-beta-D-glucoside) + CoA  (cytoplasm)
   Genes: R0052_RS01125

7. hydroxycinnamoyl-CoA:anthocyanidin 3,5-diglucoside 5-O-glucoside-6-O-hydroxycinnamoyltransferase (HCLCOAHCT)
   4-coumaroyl-CoA(4-) + Delphinidin 3,5-diglucoside <=> Delphinidin 3-O-beta-D-glucoside 5-O-(6-coumaroyl-beta-D-glucoside) + CoA  (cytoplasm)
   Genes: R0052_RS01125

8. hydroxycinnamoyl-CoA:anthocyanidin 3,5-diglucoside 5-O-glucoside-6-O-hydroxycinnamoyltransferase (HCMLCOAHCLT)
   Caffeoyl-CoA + Cyanin <=> Cyanidin 3-glucoside 5-caffeoylglucoside + CoA + H+  (cytoplasm)
   Genes: R0052_RS01125

9. hydroxycinnamoyl-CoA:anthocyanidin 3,5-diglucoside 5-O-glucoside-6-O-hydroxycinnamoyltransferase (HCMLCOAHCT)
   4-coumaroyl-CoA(4-) + Cyanin <=> Cyanidin 3-O-beta-D-glucoside 5-O-(6-coumaroyl-beta-D-glucoside) + CoA  (cytoplasm)
   Genes: R0052_RS01125

10. 4-Methylumbelliferyl-acetate acylhydrolase (MBFRLAAH)
   4-Methylumbelliferyl acetate + H2O <=> Acetate + H+ + Hymecromone  (cytoplasm)
   Genes: AADV52_RS09210 [WP_014918110.1]

11. (R)-mandelate:NAD+ 2-oxidoreductase (MNDLTOR)
   NAD+ + (R)-Mandelate <=> Benzoylformate + H+ + NADH  (cytoplasm)
   Genes: R0052_RS06575 or AADV52_RS04285 [WP_014918992.1]

12. (R)-(+)-Citronellal:NAD+ Oxidoreductase (RCTRNLOR)
   H2O + NAD+ + (R)-(+)-Citronellal <=> Citronellate + 2 H+ + NADH  (cytoplasm)
   Genes: AADV52_RS04285 [WP_014918992.1] or R0052_RS06575

13. (S)-(-)-Citronellal:NAD+ Oxidoreductase (SCTRNLOR)
   H2O + NAD+ + (S)-3,7-Dimethyloct-6-enal <=> Citronellate + 2 H+ + NADH  (cytoplasm)
   Genes: AADV52_RS04285 [WP_014918992.1] or R0052_RS06575

14. thiomorpholine-3-carboxylate:NADP+ 5,6-oxidoreductase (TMCOR)
   NADP+ + Thiomorpholine 3-carboxylate <=> 3,4-Dehydrothiomorpholine-3-carboxylate + H+ + NADPH  (cytoplasm)
   Genes: AADV52_RS07305 [WP_014919479.1] or AADV52_RS07300 [WP_014919478.1]

15. thiomorpholine-3-carboxylate:NAD+ 5,6-oxidoreductase (TMRPNCOR)
   NAD+ + Thiomorpholine 3-carboxylate <=> 3,4-Dehydrothiomorpholine-3-carboxylate + H+ + NADH  (cytoplasm)
   Genes: AADV52_RS07305 [WP_014919479.1] or AADV52_RS07300 [WP_014919478.1]

16. violaxanthin-neoxanthin isomerase (epoxide-opening) (VXNTHNNI)
   Violaxanthin <=> Neoxanthin  (cytoplasm)
   Genes: AADV52_RS04465 [WP_014919021.1] or R0052_RS01660 or AADV52_RS07345 [WP_014919489.1] or WP_041809059.1 or R0052_RS00935 or AADV52_RS10135 [WP_014918243.1] or R0052_RS09640 or AADV52_RS06105 [WP_013854631.1]

17. violaxanthin-neoxanthin isomerase (epoxide-opening) (VXTHNNXI)
   9-cis-Neoxanthin <=> 9-cis-Violaxanthin  (cytoplasm)
   Genes: WP_041809059.1 or R0052_RS00935 or AADV52_RS07345 [WP_014919489.1] or AADV52_RS04465 [WP_014919021.1] or R0052_RS01660 or AADV52_RS06105 [WP_013854631.1] or R0052_RS09640 or AADV52_RS10135 [WP_014918243.1]

Genes: AADV52_RS04125, R0052_RS06420, R0052_RS01125, AADV52_RS09210, R0052_RS06575, AADV52_RS04285, R0052_RS04315, AADV52_RS01965, AADV52_RS07305, AADV52_RS07300, AADV52_RS04465, R0052_RS01660, AADV52_RS07345, WP_041809059.1, R0052_RS00935, AADV52_RS10135, R0052_RS09640, AADV52_RS06105